Pantothenate and CoA biosynthesis in Lactiplantibacillus plantarum
Subsystem of Lactobacillus plantarum strain 43-3 (Tjmoutinho/Lactobacillus), a genome-scale metabolic model of Lactiplantibacillus plantarum. It holds 11 reactions and 7 genes.
The model file names no subsystems; reactions are grouped by the subsystem or pathway that their identifiers have in BiGG, VMH, KEGG or MetaCyc, so a group may be only a fragment of its pathway.

1. ATP:pantothenate 4'-phosphotransferase, EC 2.7.1.33
   ATP + PAN <-> ADP + H+ + 4-phosphopantothenate  (cytosol)
   Genes: 1590_._191_._peg_._1168 or 1590_._191_._peg_._1168

2. (R)-4'-Phosphopantothenate:L-cysteine ligase, EC 6.3.2.5
   CTP + L-Cysteine + 4-phosphopantothenate -> PPi + CMP + 2 H+ + (R)-4'-Phosphopantothenoyl-L-cysteine  (cytosol)
   Genes: 1590_._191_._peg_._1734

3. ATP:pantothenate 4'-phosphotransferase, EC 2.7.1.33
   ATP + N-Pantothenoylcysteine <-> ADP + H+ + (R)-4'-Phosphopantothenoyl-L-cysteine  (cytosol)
   Genes: 1590_._191_._peg_._1168

4. N-[(R)-4'-Phosphopantothenoyl]-L-cysteine carboxy-lyase, EC 4.1.1.36
   H+ + (R)-4'-Phosphopantothenoyl-L-cysteine -> CO2 + Phosphopantetheine  (cytosol)
   Genes: 1590_._191_._peg_._1734 and 1590_._191_._peg_._1734

5. ATP:pantetheine-4'-phosphate adenylyltransferase, EC 2.7.7.3
   ATP + Phosphopantetheine <-> PPi + Dephospho-CoA  (cytosol)
   Genes: 1590_._191_._peg_._2517

6. ATP:dephospho-CoA 3'-phosphotransferase, EC 2.7.1.24
   ATP + Dephospho-CoA -> ADP + CoA + H+  (cytosol)
   Genes: 1590_._191_._peg_._378

7. ATP:pantothenate 4'-phosphotransferase, EC 2.7.1.33, 2.7.1.34
   ATP + Pantetheine <-> ADP + H+ + Phosphopantetheine  (cytosol)
   Genes: 1590_._191_._peg_._1168

8. (R)-4'-Phosphopantothenate:L-cysteine ligase, EC 6.3.2.5, 6.3.2.51
   ATP + L-Cysteine + 4-phosphopantothenate -> PPi + AMP + 2 H+ + (R)-4'-Phosphopantothenoyl-L-cysteine  (cytosol)
   Genes: 1590_._191_._peg_._1734

9. (R)-Pantoate:NADP+ 2-oxidoreductase, EC 1.1.1.169
   NADP + Pantoate <-> NADPH + H+ + 2-Dehydropantoate  (cytosol)
   Genes: (1590_._191_._peg_._2077 or 1590_._191_._peg_._524) or (1590_._191_._peg_._2077 or 1590_._191_._peg_._524)

10. 5,10-Methylenetetrahydrofolate:3-methyl-2-oxobutanoate hydroxymethyltransferase, EC 2.1.2.11
   H2O + 3-Methyl-2-oxobutanoate + 5-10-Methylenetetrahydrofolate <-> Tetrahydrofolate + 2-Dehydropantoate  (cytosol)
   Genes: 1590_._191_._peg_._463

11. CoA:apo-[acyl-carrier-protein] pantetheinephosphotransferase, EC 2.7.8.-, 2.7.8.7
   CoA + apo-ACP -> Adenosine 3-5-bisphosphate + ACP  (cytosol)

Genes: 1590_._191_._peg_._1734, 1590_._191_._peg_._378, 1590_._191_._peg_._2517, 1590_._191_._peg_._1168, 1590_._191_._peg_._2077, 1590_._191_._peg_._524, 1590_._191_._peg_._463